Path2Models BMID000000140390: Reactions with no subsystem (part 4 of 4)
Organism: Lactobacillus kefiranofaciens (strain ZW3)
511 reactions and 347 genes.

396. MNXR62348_i, EC 3.4.16.4
   a peptidoglycan dimer (meso-diaminopimelate containing) + 2 H2O <=> a peptidoglycan with D,D cross-links (meso-diaminopimelate containing) + 2 D-alanine zwitterion + Undecaprenyl diphosphate  (intracellular)
   Genes: MetaCyc_GHZJ_224_MONOMER

397. MNXR21182_i
   4 H2O + 2 a peptidoglycan dimer (mycobacteria) <=> H(+) + a peptidoglycan with D,D cross-links (mycobacteria) + 4 D-alanine zwitterion + ω, mono-trans,octa-cis-decaprenyl diphosphate  (intracellular)
   Genes: MetaCyc_GHZJ_249_MONOMER

398. MNXR21372_i, EC 2.4.1.-
   H(+) + ω, mono-trans,octa-cis-decaprenyl diphosphate + a peptidoglycan dimer (mycobacteria) <=> 2 N-acetylglucosamine--N-acetylmuramyl-(pentapeptide) pyrophosphoryl-decaprenol  (intracellular)
   Genes: MetaCyc_GHZJ_249_MONOMER

399. MNXR21181_i
   4 H2O + 2 a peptidoglycan dimer (mycobacteria) <=> H(+) + a peptidoglycan with L,D cross-links (mycobacteria) + 4 D-alanine zwitterion + ω, mono-trans,octa-cis-decaprenyl diphosphate  (intracellular)

400. UDP-N-acetylmuramoyl-L-alanyl-D-glutamyl-6-carboxy-L-lysyl-D-alanyl-D-alanine carboxypeptidase (MNXR60968_i), EC 3.4.17.8
   D-alanine zwitterion + UDP-N-acetylmuramoyl-L-alanyl-D-glutamyl-meso-2,6-diaminoheptanedioate-D-alanine(4-) <=> UDP-N-acetylmuramoyl-L-alanyl-D-glutamyl-6-carboxy-L-lysyl-D-alanyl-D-alanine + H2O  (intracellular)
   Genes: MetaCyc_GHZJ_224_MONOMER

401. MNXR62358_i, EC 3.4.16.4
   H(+) + a peptidoglycan with D,D cross-link (E. faecium) + 4 D-alanine zwitterion + Undecaprenyl diphosphate <=> 2 a peptidoglycan dimer (E. faeciums) + 3 H2O  (intracellular)
   Genes: MetaCyc_GHZJ_224_MONOMER

402. MNXR62278_i, EC 3.4.16.4
   H(+) + a peptidoglycan with D,D cross-link (S. aureus) + 4 D-alanine zwitterion + Undecaprenyl diphosphate <=> 2 a peptidoglycan dimer (S. aureus) + 3 H2O  (intracellular)
   Genes: MetaCyc_GHZJ_224_MONOMER

403. MNXR35070_i, EC 3.4.17.14
   D-alanine zwitterion + UDP-N-acetylmuramoyl-L-alanyl-γ-D-glutamyl-L-lysyl-D-alanine <=> UDP-N-acetylmuramoyl-L-alanyl-gamma-D-glutamyl-L-lysyl-D-alanyl-D-alanine(3-) + H2O  (intracellular)
   Genes: MetaCyc_GHZJ_224_MONOMER

404. MNXR26369_i, EC 6.3.2.10
   H(+) + UDP-N-acetylmuramoyl-L-alanyl-gamma-D-glutamyl-L-lysyl-D-alanyl-D-alanine(3-) + ADP + phosphate <=> ATP + D-alanyl-D-alanine + UDP-N-acetylmuramoyl-L-alanyl-D-gamma-glutamyl-L-lysine(3-)  (intracellular)
   Genes: MetaCyc_GHZJ_1937_MONOMER

405. MNXR19851_i, EC 3.4.16.4
   D-alanine zwitterion + a N-acetylglucosamine--N-acetylmuramyl-(tetrapeptide) pyrophosphoryl-undecaprenol <=> a lipid II + H2O  (intracellular)
   Genes: MetaCyc_GHZJ_224_MONOMER

406. MNXR61972_i, EC 2.4.1.21
   ADP + alpha-D-glucose <=> ADP-D-glucose + alpha-D-glucose  (intracellular)
   Genes: MetaCyc_GHZJ_1000_MONOMER

407. MNXR61970_i, EC 2.4.1.18
   alpha-D-glucose <=> glycogen  (intracellular)
   Genes: MetaCyc_GHZJ_1003_MONOMER

408. MNXR37145_i, EC 2.4.1.1
   alpha-maltotetraose + alpha-D-glucose 1-phosphate(2-) <=> glycogen + phosphate  (intracellular)
   Genes: MetaCyc_GHZJ_999_MONOMER or MetaCyc_GHZJ_1008_MONOMER

409. MNXR61973_i, EC 2.4.1.1
   limit dextrin + alpha-D-glucose 1-phosphate(2-) <=> glycogen + phosphate  (intracellular)
   Genes: MetaCyc_GHZJ_999_MONOMER or MetaCyc_GHZJ_1008_MONOMER

410. MNXR62020_i, EC 3.2.1.20
   H2O + alpha-D-glucose <=> alpha-D-glucose + alpha-D-glucose  (intracellular)
   Genes: MetaCyc_GHZJ_1397_MONOMER or MetaCyc_GHZJ_1756_MONOMER

411. MNXR14493_i, EC 3.2.1.107, 3.2.1.20, 3.2.1.22, 3.2.1.48, 3.2.1.84
   H2O + alpha-maltose <=> 2 alpha-D-glucose  (intracellular)
   Genes: MetaCyc_GHZJ_1397_MONOMER or MetaCyc_GHZJ_1756_MONOMER

412. MNXR63885_i, EC 2.4.1.1
   phosphate + alpha-D-glucose <=> alpha-D-glucose 1-phosphate(2-) + alpha-D-glucose  (intracellular)
   Genes: MetaCyc_GHZJ_999_MONOMER or MetaCyc_GHZJ_1008_MONOMER

413. MNXR39737_i, EC 2.4.1.1
   alpha-maltotriose + alpha-D-glucose 1-phosphate(2-) <=> alpha-maltotetraose + phosphate  (intracellular)
   Genes: MetaCyc_GHZJ_999_MONOMER or MetaCyc_GHZJ_1008_MONOMER

414. MNXR63884_i, EC 3.2.1.33
   H2O + limit dextrin <=> alpha-maltotetraose + a debranched limit dextrin  (intracellular)

415. MNXR37839_i, EC 2.4.1.1
   alpha-D-glucose 1-phosphate(2-) <=> a debranched limit dextrin + phosphate  (intracellular)
   Genes: MetaCyc_GHZJ_999_MONOMER or MetaCyc_GHZJ_1008_MONOMER

416. MNXR19762_i, EC 3.2.1.33
   beta-D-glucose + a debranched limit dextrin <=> a limit dextrin with short branches + H2O  (intracellular)

417. MNXR63669_i, EC 2.4.1.25
   limit dextrin <=> a limit dextrin with short branches  (intracellular)
   Genes: MetaCyc_GHZJ_998_MONOMER

418. MNXR37560_i, EC 2.4.1.1
   a linear malto-oligosaccharide + phosphate <=> a linear malto-oligosaccharide + alpha-D-glucose 1-phosphate(2-)  (intracellular)
   Genes: MetaCyc_GHZJ_999_MONOMER or MetaCyc_GHZJ_1008_MONOMER

419. MNXR37629_i, EC 2.4.1.1
   a long-linear glucan + phosphate <=> a long-linear glucan + alpha-D-glucose 1-phosphate(2-)  (intracellular)
   Genes: MetaCyc_GHZJ_999_MONOMER or MetaCyc_GHZJ_1008_MONOMER

420. D-Glucose-1-phosphate phosphohydrolase (MNXR33042_i), EC 3.1.3.10
   H2O + alpha-D-glucose 1-phosphate(2-) <=> D-glucopyranose + phosphate  (intracellular)

421. MNXR37313_i
   beta-D-glucose 1-phosphate(2-) <=> alpha-D-glucose 1-phosphate(2-)  (intracellular)

422. 1,4-alpha-D-Glucan:orthophosphate alpha-D-glucosyltransferase (MNXR59286_i), EC 2.4.1.1
   linear maltodextrin + phosphate <=> linear maltodextrin + alpha-D-glucose 1-phosphate(2-)  (intracellular)
   Genes: MetaCyc_GHZJ_999_MONOMER or MetaCyc_GHZJ_1008_MONOMER

423. 3-Ketolactose galactohydrolase (MNXR59713_i), EC 3.2.1.23
   H2O + 3'-ketolactose <=> beta-D-glucose + 3-keto-beta-D-galactose  (intracellular)
   Genes: MetaCyc_GHZJ_324_MONOMER or MetaCyc_GHZJ_325_MONOMER or MetaCyc_GHZJ_328_MONOMER

424. MNXR61892_i, EC 3.2.1.108, 3.2.1.23
   H2O + alpha-lactose <=> beta-D-glucose + beta-D-galactose  (intracellular)
   Genes: MetaCyc_GHZJ_324_MONOMER or MetaCyc_GHZJ_325_MONOMER or MetaCyc_GHZJ_328_MONOMER

425. MNXR61839_i, EC 3.2.1.86
   H2O + 6-phosphonato-beta-D-glucosyl-(1->4)-D-glucose(2-) <=> beta-D-glucose + beta-D-glucose 6-phosphate(2-)  (intracellular)
   Genes: MetaCyc_GHZJ_804_MONOMER

426. MNXR19759_i, EC 3.2.1.26
   beta-D-fructofuranose + beta-D-glucose 6-phosphate(2-) <=> sucrose 6(F)-phosphate(2-) + H2O  (intracellular)
   Genes: MetaCyc_GHZJ_93_MONOMER or MetaCyc_GHZJ_1196_MONOMER

427. MNXR63976_i, EC 3.2.1.86
   H2O + methyl β-D-glucoside 6-phosphate <=> methanol + beta-D-glucose 6-phosphate(2-)  (intracellular)
   Genes: MetaCyc_GHZJ_804_MONOMER

428. MNXR22117_i, EC 3.2.1.23
   H2O + XLXG xyloglucan oligosaccharide <=> beta-D-galactose + XXXG xyloglucan oligosaccharide  (intracellular)
   Genes: MetaCyc_GHZJ_324_MONOMER or MetaCyc_GHZJ_325_MONOMER or MetaCyc_GHZJ_328_MONOMER

429. MNXR22118_i, EC 3.2.1.23
   2 H2O + XLLG xyloglucan oligosaccharide <=> 2 beta-D-galactose + XXXG xyloglucan oligosaccharide  (intracellular)
   Genes: MetaCyc_GHZJ_324_MONOMER or MetaCyc_GHZJ_325_MONOMER or MetaCyc_GHZJ_328_MONOMER

430. MNXR22116_i, EC 3.2.1.23
   H2O + XXLG xyloglucan oligosaccharide <=> beta-D-galactose + XXXG xyloglucan oligosaccharide  (intracellular)
   Genes: MetaCyc_GHZJ_324_MONOMER or MetaCyc_GHZJ_325_MONOMER or MetaCyc_GHZJ_328_MONOMER

431. MNXR61701_i, EC 3.2.1.23
   H2O + a beta-D-galactoside <=> beta-D-galactose + a non galactosylated galactose acceptor  (intracellular)
   Genes: MetaCyc_GHZJ_324_MONOMER or MetaCyc_GHZJ_325_MONOMER or MetaCyc_GHZJ_328_MONOMER

432. MNXR8754_i, EC 5.1.3.3, 5.1.3.-
   beta-D-galactose <=> alpha-D-galactose  (intracellular)
   Genes: MetaCyc_GHZJ_331_MONOMER or MetaCyc_GHZJ_715_MONOMER

433. MNXR62547_i, EC 3.2.1.22
   A + alpha-D-galactose <=> H2O + alpha-D-galactoside  (intracellular)
   Genes: MetaCyc_GHZJ_220_MONOMER or MetaCyc_GHZJ_334_MONOMER

434. MNXR20373_i, EC 2.7.1.6
   H(+) + alpha-D-galactose 1-phosphate(2-) + ADP <=> ATP + alpha-D-galactose  (intracellular)
   Genes: MetaCyc_GHZJ_329_MONOMER

435. MNXR22800_i
   2 a biotinylated [BCCP monomer] <=> a biotinylated [BCCP dimer]  (intracellular)

436. L-Cysteine:tRNA sulfurtransferase (MNXR24846_i), EC 2.8.1.4
   'activated' tRNA + L-cysteine zwitterion <=> tRNA containing a thionucleotide + L-serine  (intracellular)
   Genes: MetaCyc_GHZJ_908_MONOMER

437. MNXR49832_i, EC 2.8.1.7
   L-cysteine zwitterion + a [ThiI sulfur-carrier protein]-L-cysteine <=> a [ThiI sulfur-carrier protein]-S-sulfanylcysteine + L-alanine zwitterion  (intracellular)
   Genes: MetaCyc_GHZJ_860_MONOMER

438. MNXR24016_i
   a ThiI sulfur-carrier protein + AMP + a thiocarboxy-adenylated-[ThiS-Protein] <=> a [ThiI sulfur-carrier protein]-S-sulfanylcysteine + a carboxy-adenylated-[ThiS sulfur-carrier protein]  (intracellular)

439. MNXR22265_i
   AMP + an L-cysteine desulfurase + a thiocarboxy-adenylated-[ThiS-Protein] <=> an [L-cysteine desulfurase]-S-sulfanyl-L-cysteine + a carboxy-adenylated-[ThiS sulfur-carrier protein]  (intracellular)

440. MNXR49618_i
   an L-cysteine desulfurase + S-sulfanyl-[acceptor] <=> an [L-cysteine desulfurase]-S-sulfanyl-L-cysteine + a sulfur acceptor  (intracellular)
   Genes: MetaCyc_GHZJ_860_MONOMER

441. MNXR24160_i, EC 2.8.1.7
   L-cysteine zwitterion + an L-cysteine desulfurase <=> L-alanine zwitterion + an [L-cysteine desulfurase]-S-sulfanyl-L-cysteine  (intracellular)
   Genes: MetaCyc_GHZJ_860_MONOMER

442. MNXR62633_i, EC 2.8.1.7
   H(+) + L-cysteine zwitterion + a sulfur acceptor <=> L-alanine zwitterion + S-sulfanyl-[acceptor]  (intracellular)
   Genes: MetaCyc_GHZJ_860_MONOMER

443. MNXR21031_i
   (5-hydroxyindol-3-yl)acetaldehyde + L-cysteine zwitterion <=> 5-hydroxyindole thiazolidine carboxylate + H2O  (intracellular)

444. MNXR23192_i
   H(+) + HSO(3)(-) <=> HSO(3)(-)  (intracellular)

445. RXN-14026
   CMP + H2O <=> cytidine + phosphate  (intracellular)
   Genes: MetaCyc_GHZJ_138_MONOMER

446. MNXR49336_i, EC 5.2.1.8
   peptidylproline (ω = 180) <=> peptidylproline (ω = 0)  (intracellular)
   Genes: MetaCyc_GHZJ_577_MONOMER

447. MNXR24206_i, EC 2.7.7.-
   an insertion sequence element IS30 <=> an insertion sequence IS30 with integrated transposon  (intracellular)
   Genes: MetaCyc_GHZJ_2211_MONOMER or MetaCyc_GHZJ_1980_MONOMER or MetaCyc_GHZJ_1987_MONOMER or MetaCyc_GHZJ_2003_MONOMER or MetaCyc_GHZJ_2004_MONOMER or MetaCyc_GHZJ_2005_MONOMER or MetaCyc_GHZJ_2072_MONOMER or MetaCyc_GHZJ_2100_MONOMER or MetaCyc_GHZJ_2101_MONOMER or MetaCyc_GHZJ_2162_MONOMER or MetaCyc_GHZJ_2167_MONOMER or MetaCyc_GHZJ_39_MONOMER or MetaCyc_GHZJ_268_MONOMER or MetaCyc_GHZJ_318_MONOMER or MetaCyc_GHZJ_346_MONOMER or MetaCyc_GHZJ_349_MONOMER or MetaCyc_GHZJ_361_MONOMER or MetaCyc_GHZJ_362_MONOMER or MetaCyc_GHZJ_514_MONOMER or MetaCyc_GHZJ_627_MONOMER or MetaCyc_GHZJ_632_MONOMER or MetaCyc_GHZJ_693_MONOMER or MetaCyc_GHZJ_731_MONOMER or MetaCyc_GHZJ_807_MONOMER or MetaCyc_GHZJ_808_MONOMER or MetaCyc_GHZJ_897_MONOMER or MetaCyc_GHZJ_901_MONOMER or MetaCyc_GHZJ_902_MONOMER or MetaCyc_GHZJ_1004_MONOMER or MetaCyc_GHZJ_1104_MONOMER or MetaCyc_GHZJ_1109_MONOMER or MetaCyc_GHZJ_1118_MONOMER or MetaCyc_GHZJ_1137_MONOMER or MetaCyc_GHZJ_1139_MONOMER or MetaCyc_GHZJ_1146_MONOMER or MetaCyc_GHZJ_1148_MONOMER or MetaCyc_GHZJ_1166_MONOMER or MetaCyc_GHZJ_1310_MONOMER or MetaCyc_GHZJ_1311_MONOMER or MetaCyc_GHZJ_1326_MONOMER or MetaCyc_GHZJ_1348_MONOMER or MetaCyc_GHZJ_1349_MONOMER or MetaCyc_GHZJ_1375_MONOMER or MetaCyc_GHZJ_1376_MONOMER or MetaCyc_GHZJ_1427_MONOMER or MetaCyc_GHZJ_1455_MONOMER or MetaCyc_GHZJ_1485_MONOMER or MetaCyc_GHZJ_1533_MONOMER or MetaCyc_GHZJ_1546_MONOMER or MetaCyc_GHZJ_1570_MONOMER or MetaCyc_GHZJ_1738_MONOMER or MetaCyc_GHZJ_1742_MONOMER or MetaCyc_GHZJ_1743_MONOMER or MetaCyc_GHZJ_1783_MONOMER or MetaCyc_GHZJ_1790_MONOMER or MetaCyc_GHZJ_1793_MONOMER or MetaCyc_GHZJ_1794_MONOMER or MetaCyc_GHZJ_1807_MONOMER or MetaCyc_GHZJ_1837_MONOMER or MetaCyc_GHZJ_1860_MONOMER

448. MNXR19655_i, EC 3.1.22.4
   DNA combined with exogenous DNA to form a recombinational junction <=> resolution of recombinational junction formation of two intact strands  (intracellular)
   Genes: MetaCyc_GHZJ_123_MONOMER or MetaCyc_GHZJ_551_MONOMER

449. MNXR20028_i, EC 4.2.99.18
   a 3'-terminal unsaturated sugar + a 5'-phosphopolynucleotide <=> a DNA containing abasic site  (intracellular)
   Genes: MetaCyc_GHZJ_549_MONOMER

450. MNXR19728_i, EC 3.2.1.1, 3.2.1.133, 3.2.1.135, 3.2.1.54
   H2O + pullulans <=> panose  (intracellular)
   Genes: MetaCyc_GHZJ_998_MONOMER

451. MNXR23556_i, EC 2.1.3.-
   carbamoyl phosphate(2-) + L-canaline <=> O-ureidohomoserine + phosphate  (intracellular)
   Genes: MetaCyc_GHZJ_495_MONOMER

452. MNXR63873_i, EC 2.7.7.-
   single-stranded DNA <=> a short RNA Segment  (intracellular)
   Genes: MetaCyc_GHZJ_2132_MONOMER or MetaCyc_GHZJ_522_MONOMER

453. MNXR23438_i
   H2O + 7H-purine <=> 2 H(+) + 8-hydroxypurine  (intracellular)

454. MNXR48354_i, EC 5.4.99.12
   a tRNA pseudouridine38-40 <=> a tRNA uridine38-40  (intracellular)
   Genes: MetaCyc_GHZJ_25_MONOMER or MetaCyc_GHZJ_477_MONOMER

455. MNXR20037_i, EC 5.3.3.14
   a cis-Δ3-decenoyl-[acp] <=> a trans-Δ2-decenoyl-[acp]  (intracellular)

456. MNXR62415_i, EC 3.2.1.52
   H2O + an N-acetyl-D-galactosalaminyl-[glycoprotein] <=> Polysaccharide + N-acetyl-beta-D-galactosamine  (intracellular)
   Genes: MetaCyc_GHZJ_924_MONOMER

457. MNXR61712_i, EC 3.2.1.52
   an N-acetyl-β-D-hexosaminide + H2O <=> an N-acetyl-β-D-hexosamine + A  (intracellular)
   Genes: MetaCyc_GHZJ_924_MONOMER

458. MNXR19906_i, EC 3.4.21.88
   cleaved repressor LexA <=> repressor LexA  (intracellular)
   Genes: MetaCyc_GHZJ_456_MONOMER

459. MNXR63918_i, EC 3.1.2.-
   H2O + 3-trans,5-cis-tetradecadienoyl-CoA <=> H(+) + CoA + 3-trans,5-cis-tetradecadienoate  (intracellular)
   Genes: MetaCyc_GHZJ_455_MONOMER

460. MNXR57101_i, EC 2.7.6.2
   H(+) + AMP + Thiamine diphosphate <=> ATP + thiamine(1+)  (intracellular)
   Genes: MetaCyc_GHZJ_430_MONOMER

461. ATP:protein phosphotransferase (MNXR59119_i), EC 2.7.1.13, 2.7.11.1, 2.7.11.10, 2.7.11.11, 2.7.11.12, 2.7.11.13, 2.7.11.17, 2.7.11.21, 2.7.11.22, 2.7.11.24, 2.7.11.25, 2.7.11.30, 2.7.11.8, 2.7.11.9, 2.7.12.1, 2.7.12.2
   ATP + protein polypeptide chain <=> a phosphoprotein + ADP  (intracellular)
   Genes: MetaCyc_GHZJ_2194_MONOMER or MetaCyc_GHZJ_427_MONOMER or MetaCyc_GHZJ_583_MONOMER or MetaCyc_GHZJ_1008_MONOMER or MetaCyc_GHZJ_1142_MONOMER

462. MNXR63859_i, EC 3.1.11.5
   double-stranded DNA <=> a 5'-phosphooligonucleotide  (intracellular)
   Genes: MetaCyc_GHZJ_855_MONOMER

463. MNXR63919_i
   3-trans,5-cis-tetradecadienoyl-CoA <=> 2-trans,5-cis-tetradecadienoyl-CoA  (intracellular)

464. MNXR24269_i
   H2O + 2-trans,5-cis-tetradecadienoyl-CoA <=> 3-hydroxy-5-cis-tetradecenoyl-CoA  (intracellular)

465. MNXR63914_i, EC 3.2.1.-
   alpha-lactose <=> beta-(1->6)-galactobiose  (intracellular)
   Genes: MetaCyc_GHZJ_324_MONOMER or MetaCyc_GHZJ_325_MONOMER or MetaCyc_GHZJ_328_MONOMER

466. MNXR61838_i, EC 5.99.1.3
   ATP + double-stranded DNA <=> a negatively supercoiled DNA + ADP + phosphate  (intracellular)
   Genes: MetaCyc_GHZJ_1512_MONOMER or MetaCyc_GHZJ_1513_MONOMER

467. MNXR20040_i, EC 5.99.1.2
   a negatively supercoiled DNA <=> a relaxed DNA  (intracellular)
   Genes: MetaCyc_GHZJ_2184_MONOMER or MetaCyc_GHZJ_580_MONOMER or MetaCyc_GHZJ_581_MONOMER or MetaCyc_GHZJ_720_MONOMER

468. MNXR20666_i, EC 3.1.3.48
   H2O + a protein-L-tyrosine phosphate <=> a [protein]-L-tyrosine + phosphate  (intracellular)
   Genes: MetaCyc_GHZJ_969_MONOMER or MetaCyc_GHZJ_1416_MONOMER or MetaCyc_GHZJ_1554_MONOMER or MetaCyc_GHZJ_1760_MONOMER

469. MNXR63871_i
   ADP + single-stranded DNA + phosphate <=> a supercoiled duplex DNA + ATP  (intracellular)
   Genes: MetaCyc_GHZJ_2132_MONOMER or MetaCyc_GHZJ_545_MONOMER or MetaCyc_GHZJ_706_MONOMER or MetaCyc_GHZJ_1293_MONOMER or MetaCyc_GHZJ_1506_MONOMER

470. MNXR2316_i, EC 6.3.3.2
   (6R)-5,10-methenyltetrahydrofolate + ADP + phosphate <=> (6S)-5-formyltetrahydrofolate(2-) + ATP  (intracellular)
   Genes: MetaCyc_GHZJ_309_MONOMER

471. MNXR20567_i, EC 2.7.1.59
   H(+) + N-acetyl-D-glucosamine 6-phosphate + ADP <=> N-acetyl-beta-D-glucosamine + ATP  (intracellular)
   Genes: MetaCyc_GHZJ_305_MONOMER

472. MNXR63890_i, EC 3.2.1.52
   N-acetyl-beta-D-glucosamine + 1,6-anhydro-N-acetyl-beta-muramate <=> N-acetyl-β-D-glucosamine(anhydrous)-N-acetylmuramate + H2O  (intracellular)
   Genes: MetaCyc_GHZJ_924_MONOMER

473. MNXR64194_i, EC 2.4.1.52
   a prenyl-P-P-GlcNAc-ManNAc-P-Gro-(P-Gro)m-(Glc)n + UDP <=> a prenyl-P-P-GlcNAc-ManNAc-P-Gro-(P-Gro)n + UDP-D-glucose(2-)  (intracellular)

474. MNXR24798_i, EC 2.7.8.12
   a prenyl-P-P-GlcNAc-ManNAc-P-Gro-(P-Gro)n + CDP-glycerol(2-) <=> a prenyl-P-P-GlcNAc-ManNAc-P-Gro-(P-Gro)n + CMP  (intracellular)

475. MNXR63367_i, EC 2.4.1.11
   a glucosylated glycogenin + UDP <=> a glucosylated glycogenin + UDP-D-glucose(2-)  (intracellular)
   Genes: MetaCyc_GHZJ_1000_MONOMER

476. MNXR55552_i, EC 2.7.6.5
   H(+) + guanosine 3',5'-bis(diphosphate) + AMP <=> ATP + GDP(2-)  (intracellular)
   Genes: MetaCyc_GHZJ_335_MONOMER or MetaCyc_GHZJ_766_MONOMER or MetaCyc_GHZJ_1034_MONOMER

477. MNXR63988_i, EC 1.17.4.-
   H2O + dGDP + an oxidized NrdH glutaredoxin-like protein <=> GDP(2-) + a reduced NrdH glutaredoxin-like protein  (intracellular)

478. MNXR63987_i, EC 1.17.4.-
   H2O + dADP + an oxidized NrdH glutaredoxin-like protein <=> ADP + a reduced NrdH glutaredoxin-like protein  (intracellular)

479. MNXR62119_i, EC 1.17.4.-
   CDP + an oxidized NrdH glutaredoxin-like protein <=> H2O + dCDP + a reduced NrdH glutaredoxin-like protein  (intracellular)

480. MNXR63986_i, EC 1.17.4.-
   UDP + a reduced NrdH glutaredoxin-like protein <=> H2O + dUDP + an oxidized NrdH glutaredoxin-like protein  (intracellular)

481. MNXR64193_i, EC 2.7.8.-
   H(+) + 6-O-(1-glycerylphosphonato)-N-acetyl-beta-D-mannosaminyl-(1->4)-N-acetyl-beta-D-glucosaminyl undecaprenyl diphosphate + CMP <=> N-acetyl-beta-D-mannosaminyl-(1->4)-N-acetyl-D-glucosaminyl undecaprenyl diphosphate + CDP-glycerol(2-)  (intracellular)

482. MNXR24139_i, EC 3.2.2.23
   an AP(apurinic or apyrimidinic) site created by glycosylic bond cleavage <=> a damaged DNA (purine or pyrimidine)  (intracellular)
   Genes: MetaCyc_GHZJ_273_MONOMER

483. glycinamide ribonucleotide transformylase (MNXR2552_i), EC 2.1.2.-
   H(+) + N(2)-formyl-N(1)-(5-phospho-D-ribosyl)glycinamide(2-) + ADP + phosphate <=> ATP + formate + N(1)-(5-phospho-D-ribosyl)glycinamide(1-)  (intracellular)
   Genes: MetaCyc_GHZJ_1585_MONOMER

484. MNXR22734_i, EC 6.3.4.3
   ADP + an N10-formyl-tetrahydrofolate + phosphate <=> a tetrahydrofolate-glutamate + ATP + formate  (intracellular)
   Genes: MetaCyc_GHZJ_557_MONOMER or MetaCyc_GHZJ_1583_MONOMER

485. Formyl-L-methionyl peptide amidohydrolase (MNXR7342_i), EC 3.5.1.88
   H2O + formyl-L-methionyl peptide <=> H(+) + formate + methionyl peptide  (intracellular)
   Genes: MetaCyc_GHZJ_852_MONOMER or MetaCyc_GHZJ_1681_MONOMER

486. MNXR37108_i, EC 6.3.2.17
   a tetrahydrofolate-glutamate + ATP + L-glutamate <=> a tetrahydrofolate-glutamate + ADP + phosphate  (intracellular)
   Genes: MetaCyc_GHZJ_887_MONOMER

487. MNXR24324_i, EC 3.1.13.1
   AMP + RNase II substrate with no poly-A tail <=> RNase II poly-A substrate mRNA  (intracellular)
   Genes: MetaCyc_GHZJ_1985_MONOMER or MetaCyc_GHZJ_752_MONOMER or MetaCyc_GHZJ_1734_MONOMER

488. MNXR9193_i, EC 5.4.99.28
   a tRNA pseudouridine32 <=> a tRNA uridine32  (intracellular)
   Genes: MetaCyc_GHZJ_248_MONOMER

489. MNXR9197_i, EC 5.4.99.20
   a 23S rRNA pseudouridine2457 <=> a 23S rRNA uridine2457  (intracellular)
   Genes: MetaCyc_GHZJ_248_MONOMER

490. MNXR9199_i, EC 5.4.99.22
   a pseudouridine2605 in 23S rRNA <=> a 23S rRNA uridine2605  (intracellular)
   Genes: MetaCyc_GHZJ_248_MONOMER

491. ATP:1,6-anhydro-N-acetylmuramate 6-phosphotransferase (MNXR726_i), EC 2.7.1.170
   H2O + 1,6-anhydro-N-acetyl-beta-muramate + ATP <=> H(+) + N-acetyl-beta-muramate 6-phosphate + ADP  (intracellular)

492. MNXR21745_i, EC 5.4.99.24
   a 23S rRNA pseudouridine955/2504/2580 <=> a 23S rRNA uridine955/2504/2580  (intracellular)
   Genes: MetaCyc_GHZJ_248_MONOMER

493. MNXR9198_i, EC 5.4.99.21
   a 23S rRNA pseudouridine2604 <=> a uridine2604 in 23S rRNA  (intracellular)
   Genes: MetaCyc_GHZJ_248_MONOMER

494. MNXR21744_i, EC 5.4.99.23
   a 23S rRNA pseudouridine1911/1915/1917 <=> a 23S rRNA uridine1911/1915/1917  (intracellular)
   Genes: MetaCyc_GHZJ_248_MONOMER

495. MNXR23435_i, EC 3.1.3.1
   ethanol + phosphate <=> ethyl phosphate(2-) + H2O  (intracellular)
   Genes: MetaCyc_GHZJ_755_MONOMER

496. MNXR62606_i, EC 3.1.1.29
   H2O + Asn-tRNA(Asn) <=> 2 H(+) + L-asparagine zwitterion + tRNA(Asn)  (intracellular)
   Genes: MetaCyc_GHZJ_1943_MONOMER

497. MNXR61873_i, EC 3.1.1.29
   H2O + N-substituted aminoacyl-tRNA <=> an N-substituted amino acid + polynucleotide  (intracellular)
   Genes: MetaCyc_GHZJ_1943_MONOMER

498. MNXR63853_i
   polynucleotide <=> tRNA containing 5,6-dihydrouridine  (intracellular)
   Genes: MetaCyc_GHZJ_1951_MONOMER

499. MNXR61487_i, EC 2.1.1.63
   a DNA containing 6-O-methylguanine + peptidyl-cysteine <=> DNA (without 6-O-methylguanine) + a protein-S-methyl-L-cysteine  (intracellular)
   Genes: MetaCyc_GHZJ_1730_MONOMER

500. MNXR24194_i, EC 5.99.1.-
   a DNA segment <=> a DNA segment in reverse orientation  (intracellular)
   Genes: MetaCyc_GHZJ_2060_MONOMER or MetaCyc_GHZJ_742_MONOMER

501. beta-Lactamhydrolase (MNXR37040_i), EC 3.5.2.6
   beta-lactam + H2O <=> a substituted β-amino acid  (intracellular)
   Genes: MetaCyc_GHZJ_946_MONOMER or MetaCyc_GHZJ_1259_MONOMER

502. MNXR20792_i
   (S)-4,5-dihydroxypentane-2,3-dione <=> (2S,4S)-2-methyl-2,4-dihydroxydihydrofuran-3-one  (intracellular)

503. MNXR20794_i
   H2O + (2S,4S)-2-methyl-2,4-dihydroxydihydrofuran-3-one <=> (2S,4S)-2-methyl-2,3,3,4-tetrahydroxytetrahydrofuran  (intracellular)

504. MNXR62124_i
   (S)-4,5-dihydroxypentane-2,3-dione <=> (2R,4S)-2-methyl-2,4-dihydroxydihydrofuran-3-one  (intracellular)

505. MNXR62125_i
   H2O + (2R,4S)-2-methyl-2,4-dihydroxydihydrofuran-3-one <=> (2R,4S)-2-methyltetrahydrofuran-2,3,3,4-tetrol  (intracellular)

506. BIOMASS_REACTION
   glycine + L-tyrosine zwitterion + L-aspartate(1-) + L-lysinium(1+) + L-threonine zwitterion + L-isoleucine zwitterion + L-leucine zwitterion + L-valine zwitterion + L-argininium(1+) + L-asparagine zwitterion + glutamate(1-) + L-glutamine zwitterion + L-proline + L-histidine zwitterion + L-alanine zwitterion + L-serine + L-cysteine zwitterion + L-methionine zwitterion + L-phenylalanine + L-tryptophan zwitterion + AMP + GMP(3-) + CMP + UMP(2-) + dAMP + dGMP(2-) + dCMP(2-) + dTMP + glycogen + ATP => ADP + phosphate + biomass  (biomass)

507. MNXR63848_i, EC 3.2.1.26
   H2O + beta-D-fructofuranoside <=> beta-D-fructofuranose + beta-D-fructofuranoside  (intracellular)
   Genes: MetaCyc_GHZJ_93_MONOMER

508. MNXR37110_i, EC 6.3.2.17
   ATP + an N10-formyl-tetrahydrofolate + L-glutamate <=> ADP + an N10-formyl-tetrahydrofolate + phosphate  (intracellular)
   Genes: MetaCyc_GHZJ_887_MONOMER

509. MNXR37935_i, EC 6.3.2.17
   a 5,10-methylene-tetrahydrofolate + ATP + L-glutamate <=> a 5,10-methylene-tetrahydrofolate + ADP + phosphate  (intracellular)
   Genes: MetaCyc_GHZJ_887_MONOMER

510. MNXR19827_i, EC 3.4.11.-, 3.4.11.2, 3.4.21.-
   polypeptide <=> 2 polypeptide  (intracellular)
   Genes: MetaCyc_GHZJ_613_MONOMER or MetaCyc_GHZJ_1073_MONOMER or MetaCyc_GHZJ_1433_MONOMER

511. MNXR62052_i, EC 2.4.2.6
   a 2-deoxy-D-ribosyl-base + nucleobase <=> a 2-deoxy-D-ribosyl-base + nucleobase  (intracellular)
   Genes: MetaCyc_GHZJ_351_MONOMER or MetaCyc_GHZJ_1254_MONOMER or MetaCyc_GHZJ_1758_MONOMER